One subsystem of ECOR38_model (tsuruubi/ECORMA), a genome-scale metabolic model of an organism or community that the file does not name: 149 reactions and 129 genes.
The model file names no subsystems; reactions are grouped by the subsystem or pathway that their identifiers have in BiGG, VMH, KEGG or MetaCyc, so a group may be only a fragment of its pathway.

- 2',3'-Cyclic UMP + H2O → 3 UMP + H+ in the periplasm. 2',3'-cyclic-nucleotide phosphodiesterase (UMP) (periplasm) (EC 3.1.4.16), encoded by ECOR38_cds_1251.
- 3 UMP + H2O → Phosphate + Uridine in the periplasm. 3'-nucleotidase (UMP) (periplasm) (EC 3.1.3.6), encoded by ECOR38_cds_1251 or ECOR38_cds_3528.
- 2',3'-Cyclic CMP + H2O → 3 CMP + H+ in the periplasm. 2',3'-cyclic-nucleotide phosphodiesterase (CMP) (periplasm) (EC 3.1.4.16), encoded by ECOR38_cds_1251.
- 3 CMP + H2O → Cytidine + Phosphate in the periplasm. 3'-nucleotidase (CMP) (periplasm) (EC 3.1.3.6), encoded by ECOR38_cds_1251 or ECOR38_cds_3528 or ECOR38_cds_4221.
- 2',3'-Cyclic AMP + H2O → 3 AMP + H+ in the periplasm. 2',3'-cyclic-nucleotide phosphodiesterase (AMP) (periplasm) (EC 3.1.4.16), encoded by ECOR38_cds_1251.
- 3 AMP + H2O → Adenosine + Phosphate in the periplasm. 3'-nucleotidase (AMP) (periplasm) (EC 3.1.3.6), encoded by ECOR38_cds_1251 or ECOR38_cds_3528 or ECOR38_cds_4221.
- 2',3'-Cyclic GMP + H2O → Guanosine 3 phosphate + H+ in the periplasm. 2',3'-cyclic-nucleotide phosphodiesterase (GMP) (periplasm) (EC 3.1.4.16), encoded by ECOR38_cds_1251.
- Guanosine 3 phosphate + H2O → Guanosine + Phosphate in the periplasm. 3'-nucleotidase (GMP) (periplasm) (EC 3.1.3.6), encoded by ECOR38_cds_1251 or ECOR38_cds_3528.
- AMP + ATP ⇌ 2 ADP in the cytosol. Adenylate kinase (EC 2.7.4.3), encoded by ECOR38_cds_2666.
- AMP + GTP ⇌ ADP + GDP in the cytosol. Adentylate kinase (GTP) (EC 2.7.4.10, 2.7.4.4), encoded by ECOR38_cds_2666.
- ATP → CAMP + Diphosphate in the cytosol. Adenylate cyclase (EC 4.6.1.1), encoded by ECOR38_cds_1567 or ECOR38_cds_2984 or ECOR38_cds_3699.
- CAMP + H2O → AMP + H+ in the cytosol. 3',5'-cyclic-nucleotide phosphodiesterase (EC 3.1.4.17, 3.1.4.53), encoded by ECOR38_cds_1542 or ECOR38_cds_1745 or ECOR38_cds_2216.
- ADPribose + H2O → AMP + 2 H+ + Alpha-D-Ribose 5-phosphate in the cytosol. ADPribose diphosphatase (EC 3.6.1.13), encoded by ECOR38_cds_0946 or ECOR38_cds_1544.
- AMP + H2O → Adenine + Alpha-D-Ribose 5-phosphate in the cytosol. AMP nucleosidase (EC 3.2.2.4), encoded by ECOR38_cds_3312.
- Adenine + H2O + H+ → Hypoxanthine + Ammonium in the cytosol. Adenine deaminase (EC 3.5.4.2), encoded by ECOR38_cds_3054.
- H2O + Hypoxanthine + Nicotinamide adenine dinucleotide → H+ + Nicotinamide adenine dinucleotide - reduced + Xanthine in the cytosol. Hypoxanthine dehydrogenase (EC 1.17.1.4), encoded by ECOR38_cds_2298 or ECOR38_cds_2303 or ECOR38_cds_2304 or (ECOR38_cds_2289 and ECOR38_cds_2290 and ECOR38_cds_2291).
- Phosphate + Xanthosine ⇌ Alpha-D-Ribose 1-phosphate + Xanthine in the cytosol. Purine-nucleoside phosphorylase (Xanthosine) (EC 2.4.2.-, 2.4.2.1), encoded by ECOR38_cds_4600.
- Adenosine + Phosphate ⇌ Adenine + Alpha-D-Ribose 1-phosphate in the cytosol. Purine-nucleoside phosphorylase (Adenosine) (EC 2.4.2.1), encoded by ECOR38_cds_1862.
- Adenine + 5-Phospho-alpha-D-ribose 1-diphosphate → AMP + Diphosphate in the cytosol. Adenine phosphoribosyltransferase (EC 2.4.2.7, 2.4.2.8), encoded by ECOR38_cds_2661.
- Deoxyadenosine + Phosphate ⇌ 2-Deoxy-D-ribose 1-phosphate + Adenine in the cytosol. Purine-nucleoside phosphorylase (Deoxyadenosine) (EC 2.4.2.1), encoded by ECOR38_cds_1862.
- Deoxyuridine + Phosphate ⇌ 2-Deoxy-D-ribose 1-phosphate + Uracil in the cytosol. Deoxyuridine phosphorylase (EC 2.4.2.1, 2.4.2.2, 2.4.2.3, 2.4.2.4), encoded by ECOR38_cds_1862 or ECOR38_cds_1864.
- Deoxyguanosine + Phosphate ⇌ 2-Deoxy-D-ribose 1-phosphate + Guanine in the cytosol. Purine-nucleoside phosphorylase (Deoxyguanosine) (EC 2.4.2.1, 2.4.2.4), encoded by ECOR38_cds_1862 or ECOR38_cds_4600.
- Deoxyinosine + Phosphate ⇌ 2-Deoxy-D-ribose 1-phosphate + Hypoxanthine in the cytosol. Purine-nucleoside phosphorylase (Deoxyinosine) (EC 2.4.2.1, 2.4.2.4), encoded by ECOR38_cds_1862 or ECOR38_cds_4600.
- Phosphate + Thymidine ⇌ 2-Deoxy-D-ribose 1-phosphate + Thymine in the cytosol. Thymidine phosphorylase (EC 2.4.2.2, 2.4.2.4), encoded by ECOR38_cds_1864.
- Hypoxanthine + 5-Phospho-alpha-D-ribose 1-diphosphate → IMP + Diphosphate in the cytosol. Hypoxanthine phosphoribosyltransferase (Hypoxanthine) (EC 2.4.2.8), encoded by ECOR38_cds_1437 or ECOR38_cds_1976.
- H2O + IMP → Inosine + Phosphate in the cytosol. 5'-nucleotidase (IMP) (EC 3.1.3.5, 3.1.3.99), encoded by ECOR38_cds_0944 or ECOR38_cds_2090 or ECOR38_cds_4221.
- H2O + Inosine → Hypoxanthine + D-Ribose in the cytosol. Inosine hydrolase (EC 3.2.2.1, 3.2.2.2, 3.2.2.8), encoded by ECOR38_cds_1337.
- Inosine + Phosphate ⇌ Hypoxanthine + Alpha-D-Ribose 1-phosphate in the cytosol. Purine-nucleoside phosphorylase (Inosine) (EC 2.4.2.1, 2.4.2.15), encoded by ECOR38_cds_1862 or ECOR38_cds_4600.
- Guanosine + Phosphate ⇌ Guanine + Alpha-D-Ribose 1-phosphate in the cytosol. Purine-nucleoside phosphorylase (Guanosine) (EC 2.4.2.1, 2.4.2.15), encoded by ECOR38_cds_1862 or ECOR38_cds_4600.
- Guanine + H2O + H+ → Ammonium + Xanthine in the cytosol. Guanine deaminase (EC 3.5.4.3), encoded by ECOR38_cds_2302 or ECOR38_cds_2306.
- H2O + Nicotinamide adenine dinucleotide + Xanthine → H+ + Nicotinamide adenine dinucleotide - reduced + Urate in the cytosol. Xanthine dehydrogenase (EC 1.17.1.4), encoded by ECOR38_cds_2298 or ECOR38_cds_2303 or (ECOR38_cds_2289 and ECOR38_cds_2290 and ECOR38_cds_2291).
- 5-Phospho-alpha-D-ribose 1-diphosphate + Xanthine → Diphosphate + Xanthosine 5'-phosphate in the cytosol. Xanthine phosphoribosyltransferase (EC 2.4.2.22, 2.4.2.8), encoded by ECOR38_cds_1976.
- H2O + Xanthosine 5'-phosphate → Phosphate + Xanthosine in the cytosol. 5'-nucleotidase (XMP) (EC 3.1.3.5), encoded by ECOR38_cds_2088 or ECOR38_cds_2090 or ECOR38_cds_4221.
- H2O + Xanthosine → D-Ribose + Xanthine in the cytosol. Xanthosine hydrolase (EC 3.2.2.1), encoded by ECOR38_cds_1337.
- Guanine + 5-Phospho-alpha-D-ribose 1-diphosphate → GMP + Diphosphate in the cytosol. Guanine phosphoribosyltransferase (EC 2.4.2.22, 2.4.2.7, 2.4.2.8), encoded by ECOR38_cds_1437 or ECOR38_cds_1976.
- ATP + GMP ⇌ ADP + GDP in the cytosol. Guanylate kinase (GMP:ATP) (EC 2.7.4.8), encoded by ECOR38_cds_3631.
- GMP + H2O → Guanosine + Phosphate in the cytosol. 5'-nucleotidase (GMP) (EC 3.1.3.5), encoded by ECOR38_cds_0738 or ECOR38_cds_0944 or ECOR38_cds_2088 or ECOR38_cds_2090 or ECOR38_cds_4221.
- ATP + Guanosine → ADP + GMP + H+ in the cytosol. Guanosine kinase (EC 2.7.1.73), encoded by ECOR38_cds_2669.
- Phosphate + Uridine ⇌ Alpha-D-Ribose 1-phosphate + Uracil in the cytosol. Pyrimidine-nucleoside phosphorylase (uracil) (EC 2.4.2.2, 2.4.2.3), encoded by ECOR38_cds_4339.
- 5,6-dihydrouracil + Nicotinamide adenine dinucleotide ⇌ H+ + Nicotinamide adenine dinucleotide - reduced + Uracil in the cytosol. Dihydrouracil dehydrogenase (NAD) (EC 1.3.1.1), encoded by ECOR38_cds_1590 or ECOR38_cds_1591 or (ECOR38_cds_1590 and ECOR38_cds_1591).
- H+ + Nicotinamide adenine dinucleotide - reduced + O2 + Uracil → Nicotinamide adenine dinucleotide + Ureidoacrylate peracid in the cytosol. Pyrimidine oxygenase, encoded by ECOR38_cds_0556.
- H2O + Ureidoacrylate peracid → Carbamate + H+ + Peroxyaminoacrylate in the cytosol. Peroxyureidoacrylate hydrolase (EC 3.5.1.110), encoded by ECOR38_cds_0552.
- Carbamate + 2 H+ → CO2 + Ammonium in the cytosol. Carbamate deaminase (EC 3.5.1.110, 4.2.1.104), spontaneous (no gene).
- Nicotinamide adenine dinucleotide - reduced + Peroxyaminoacrylate → 3-Aminoacrylate + H2O + Nicotinamide adenine dinucleotide in the cytosol. Peroxyaminoacrylate reductase, encoded by ECOR38_cds_0553.
- 3-Aminoacrylate + H2O + H+ → Malonate semialdehyde + Ammonium in the cytosol. 3-aminoacrylate hydrolase (EC 3.5.1.-), encoded by ECOR38_cds_0554.
- 5-Phospho-alpha-D-ribose 1-diphosphate + Uracil → Diphosphate + UMP in the cytosol. Uracil phosphoribosyltransferase (EC 2.4.2.9), encoded by ECOR38_cds_2931.
- H2O + UMP → Phosphate + Uridine in the cytosol. 5'-nucleotidase (UMP) (EC 3.1.3.5), encoded by ECOR38_cds_0738 or ECOR38_cds_1872 or ECOR38_cds_2088 or ECOR38_cds_2090 or ECOR38_cds_4221.
- ATP + Uridine → ADP + H+ + UMP in the cytosol. Uridine kinase  ATPUridine (EC 2.7.1.213, 2.7.1.48), encoded by ECOR38_cds_4162.
- ATP + UMP ⇌ ADP + UDP in the cytosol. UMP kinase (EC 2.7.4.14, 2.7.4.22, 2.7.4.4), encoded by ECOR38_cds_0650 or ECOR38_cds_3113.
- GTP + Uridine → GDP + H+ + UMP in the cytosol. Uridine kinase (GTP:Uridine) (EC 2.7.1.48), encoded by ECOR38_cds_4162.
- ATP + Inosine → ADP + H+ + IMP in the cytosol. Insosine kinase (EC 2.7.1.73), encoded by ECOR38_cds_2669.
- 2 ATP + H+ → P1,P4-Bis(5'-adenosyl) tetraphosphate + Diphosphate in the cytosol. Ap4A synthetase (EC 2.7.7), encoded by ECOR38_cds_1819 or ECOR38_cds_2314.
- P1,P4-Bis(5'-adenosyl) tetraphosphate + H2O → 2 ADP + 2 H+ in the cytosol. Ap4A hydrolase (EC 3.6.1.41), encoded by ECOR38_cds_0178 or ECOR38_cds_1358 or ECOR38_cds_4213.
- ATP + H2O + H+ → ITP + Ammonium in the cytosol. ATP amine hydrolysis (spontaneous) (EC 3.5.4.17, 3.5.4.18), spontaneous (no gene).
- AMP + ITP ⇌ ADP + IDP in the cytosol. Adentylate kinase (ITP), encoded by ECOR38_cds_2666.
- H2O + ITP → H+ + IDP + Phosphate in the cytosol. Nucleoside-triphosphatase (ITP) (EC 3.6.1.5), encoded by ECOR38_cds_1192 or ECOR38_cds_1850.
- H2O + ITP → H+ + IMP + Diphosphate in the cytosol. Nucleoside triphosphate pyrophosphorylase (itp) (EC 3.6.1.-, 3.6.1.8, 3.6.1.9), encoded by ECOR38_cds_2385.
- Cytosine + H2O + H+ → Ammonium + Uracil in the cytosol. Cytosine deaminase (EC 3.5.4.1), encoded by ECOR38_cds_2025 or ECOR38_cds_2041 or ECOR38_cds_2801.
- ATP + CMP ⇌ ADP + CDP in the cytosol. Cytidylate kinase (CMP) (EC 2.7.4.14, 2.7.4.25), encoded by ECOR38_cds_0650.
- CDP + H2O → CMP + H+ + Phosphate in the cytosol. CDP phosphohydrolase (EC 3.6.1.5, 3.6.1.6), encoded by ECOR38_cds_2768.
- ATP + CDP ⇌ ADP + CTP in the cytosol. Nucleoside-diphosphate kinase (ATP:CDP) (EC 2.7.4.6), encoded by ECOR38_cds_2666 or ECOR38_cds_2844.
- CTP + H2O → CDP + H+ + Phosphate in the cytosol. Nucleoside-triphosphatase (CTP) (EC 3.6.1.15, 3.6.1.5), encoded by ECOR38_cds_1192 or ECOR38_cds_3625.
- CDP + H+ + Phosphoenolpyruvate → CTP + Pyruvate in the cytosol. Pyruvate kinase(4) (EC 2.7.1.40), encoded by ECOR38_cds_0162.
- CTP + H2O → CMP + H+ + Diphosphate in the cytosol. Nucleoside triphosphate pyrophosphorylase (ctp) (EC 3.6.1.65, 3.6.1.8, 3.6.1.9), encoded by ECOR38_cds_0264 or ECOR38_cds_3140.
- CTP + Reduced thioredoxin → DCTP + H2O + Oxidized thioredoxin in the cytosol. Ribonucleoside triphosphate reductase  CTP (EC 1.17.4.2), encoded by ECOR38_cds_4552.
- DCTP + H2O + H+ → DUTP + Ammonium in the cytosol. DCTP deaminase (EC 3.5.4.13), encoded by ECOR38_cds_4161.
- DUTP + H2O → DUMP + H+ + Diphosphate in the cytosol. DUTP diphosphatase (EC 3.6.1.-, 3.6.1.23, 3.6.1.9), encoded by ECOR38_cds_2495 or ECOR38_cds_3621.
- DUMP + H2O → Deoxyuridine + Phosphate in the cytosol. 5'-nucleotidase (dUMP) (EC 3.1.3.5, 3.1.3.89), encoded by ECOR38_cds_1872 or ECOR38_cds_2088 or ECOR38_cds_2534 or ECOR38_cds_4221.
- ATP + Deoxyuridine → ADP + DUMP + H+ in the cytosol. Deoxyuridine kinase (ATP:Deoxyuridine) (EC 2.7.1.145, 2.7.1.21), encoded by ECOR38_cds_3387.
- DUMP + 5,10-Methylenetetrahydrofolate → 7,8-Dihydrofolate + DTMP in the cytosol. Thymidylate synthase (EC 2.1.1.45), encoded by ECOR38_cds_3183.
- ATP + DTMP ⇌ ADP + DTDP in the cytosol. DTMP kinase (EC 2.7.4.12, 2.7.4.13, 2.7.4.9), encoded by ECOR38_cds_0476.
- ATP + DTDP ⇌ ADP + DTTP in the cytosol. Nucleoside-diphosphate kinase (ATP:dTDP) (EC 2.7.4.6), encoded by ECOR38_cds_2666 or ECOR38_cds_2844.
- DTTP + H2O → DTMP + H+ + Diphosphate in the cytosol. Nucleoside triphosphate pyrophosphorylase (dttp) (EC 3.6.1.19, 3.6.1.9), encoded by ECOR38_cds_2495 or ECOR38_cds_3140 or ECOR38_cds_3573.
- DTMP + H2O → Phosphate + Thymidine in the cytosol. 5'-nucleotidase (dTMP) (EC 3.1.3.35, 3.1.3.5, 3.1.3.89), encoded by ECOR38_cds_1872 or ECOR38_cds_2088 or ECOR38_cds_2534 or ECOR38_cds_4221.
- ATP + Thymidine → ADP + DTMP + H+ in the cytosol. Thymidine kinase (ATP:thymidine) (EC 2.7.1.145, 2.7.1.21), encoded by ECOR38_cds_3387.
- DTDP + H+ + Phosphoenolpyruvate → DTTP + Pyruvate in the cytosol. RE2954, encoded by ECOR38_cds_0162.
- ATP + DUMP ⇌ ADP + DUDP in the cytosol. Uridylate kinase (dUMP) (EC 2.7.4.13, 2.7.4.4, 2.7.4.9), encoded by ECOR38_cds_3113.
- ATP + DUDP ⇌ ADP + DUTP in the cytosol. Nucleoside-diphosphate kinase (ATP:dUDP) (EC 2.7.4.6), encoded by ECOR38_cds_2666 or ECOR38_cds_2844.
- ATP + DCDP ⇌ ADP + DCTP in the cytosol. Nucleoside-diphosphate kinase (ATP:dCDP) (EC 2.7.4.6), encoded by ECOR38_cds_2666 or ECOR38_cds_2844.
- DCTP + H2O → DCMP + H+ + Diphosphate in the cytosol. Nucleoside triphosphate pyrophosphorylase (dctp) (EC 3.6.1.12, 3.6.1.65, 3.6.1.9), encoded by ECOR38_cds_0264 or ECOR38_cds_2495 or ECOR38_cds_3140.
- ATP + DCMP ⇌ ADP + DCDP in the cytosol. Cytidylate kinase (dCMP) (EC 2.7.4.13, 2.7.4.14, 2.7.4.25), encoded by ECOR38_cds_0650.
- DCMP + H2O → Deoxycytidine + Phosphate in the cytosol. 5'-nucleotidase (dCMP) (EC 3.1.3.5, 3.1.3.89), encoded by ECOR38_cds_2088 or ECOR38_cds_2534 or ECOR38_cds_4221.
- Deoxycytidine + H2O + H+ → Deoxyuridine + Ammonium in the cytosol. Deoxycytidine deaminase (EC 3.5.4.5), encoded by ECOR38_cds_1587.
- CTP + Flavodoxin (reduced) - obsolete → DCTP + Flavodoxin (oxidized) - obsolete + H2O in the cytosol. Ribonucleoside-triphosphate reductase (CTP) (flavodoxin), encoded by ECOR38_cds_0728 or (ECOR38_cds_0728 and ECOR38_cds_1275) or (ECOR38_cds_1275 and ECOR38_cds_2319) or (ECOR38_cds_0728 and ECOR38_cds_1274 and ECOR38_cds_1275) or (ECOR38_cds_1274 and ECOR38_cds_1275 and ECOR38_cds_2319) or (ECOR38_cds_0728 and ECOR38_cds_1274 and ECOR38_cds_1275 and ECOR38_cds_2111) or (ECOR38_cds_1274 and ECOR38_cds_1275 and ECOR38_cds_2111 and ECOR38_cds_2319).
- CDP + Reduced thioredoxin → DCDP + H2O + Oxidized thioredoxin in the cytosol. Ribonucleoside-diphosphate reductase (CDP) (EC 1.17.4.1), encoded by ECOR38_cds_3734 or ECOR38_cds_4551 or ECOR38_cds_4552 or ECOR38_cds_4575 or (ECOR38_cds_1685 and ECOR38_cds_1686) or (ECOR38_cds_1685 and ECOR38_cds_1686 and ECOR38_cds_2960) or (ECOR38_cds_1685 and ECOR38_cds_1686 and ECOR38_cds_4575) or (ECOR38_cds_1685 and ECOR38_cds_1686 and ECOR38_cds_4763).
- CDP + Glutaredoxin (reduced) → DCDP + Glutaredoxin (oxidized) + H2O in the cytosol. Ribonucleoside-diphosphate reductase (CDP) (glutaredoxin), encoded by ECOR38_cds_0375 or ECOR38_cds_4551 or (ECOR38_cds_0375 and ECOR38_cds_4550) or (ECOR38_cds_0375 and ECOR38_cds_4551) or (ECOR38_cds_0508 and ECOR38_cds_4550) or (ECOR38_cds_2198 and ECOR38_cds_4550) or (ECOR38_cds_2764 and ECOR38_cds_4550) or (ECOR38_cds_2764 and ECOR38_cds_4551) or (ECOR38_cds_0375 and ECOR38_cds_4550 and ECOR38_cds_4551) or (ECOR38_cds_0508 and ECOR38_cds_4550 and ECOR38_cds_4551) or (ECOR38_cds_2198 and ECOR38_cds_4550 and ECOR38_cds_4551) or (ECOR38_cds_2764 and ECOR38_cds_4550 and ECOR38_cds_4551).
- 2 GTP → Cyclic diguanosine monophosphate + 2 Diphosphate in the cytosol. Diguanylate cyclase, encoded by ECOR38_cds_0008 or ECOR38_cds_0020 or ECOR38_cds_0228 or ECOR38_cds_0236 or ECOR38_cds_0237 or ECOR38_cds_0935 or ECOR38_cds_1745 or ECOR38_cds_2216 or ECOR38_cds_2397 or ECOR38_cds_2647 or ECOR38_cds_3245 or ECOR38_cds_3530 or ECOR38_cds_3913 or ECOR38_cds_3971 or ECOR38_cds_4008 or ECOR38_cds_4016 or ECOR38_cds_4359.
- GTP + H2O + H+ → Ammonium + XTP in the cytosol. GTP amine hydrolysis (spontaneous), spontaneous (no gene).
- H2O + XTP → H+ + Diphosphate + Xanthosine 5'-phosphate in the cytosol. Nucleoside triphosphate pyrophosphorylase (xtp) (EC 3.6.1.-, 3.6.1.66), encoded by ECOR38_cds_2385.
- GTP → 3',5'-Cyclic GMP + Diphosphate in the cytosol. Guanylate cyclase (EC 4.6.1.1, 4.6.1.2), encoded by ECOR38_cds_3245 or ECOR38_cds_3579.
- 3',5'-Cyclic GMP + H2O → GMP + H+ in the cytosol. 3',5'-cyclic-nucleotide phosphodiesterase (EC 3.1.4.17, 3.1.4.35), encoded by ECOR38_cds_1745 or ECOR38_cds_2647 or ECOR38_cds_4163 or ECOR38_cds_4708.
- 5-Phosphoguanylyl(3->5)guanosine + H2O → 2 GMP + H+ in the cytosol. Linear diguanylate phosphodiesterase, encoded by ECOR38_cds_2454.
- GDP + H2O → GMP + H+ + Phosphate in the cytosol. Nucleoside diphosphatase  GDP (EC 3.6.1.42, 3.6.1.5, 3.6.1.6), encoded by ECOR38_cds_0419 or ECOR38_cds_2768.
- H2O + UDP → H+ + Phosphate + UMP in the cytosol. Nucleoside diphosphatase  UDP (EC 3.1.3.2, 3.6.1.5, 3.6.1.6, 3.6.1.9), encoded by ECOR38_cds_2768.
- ATP + GDP ⇌ ADP + GTP in the cytosol. Nucleoside-diphosphate kinase (ATP:GDP) (EC 2.7.4.6), encoded by ECOR38_cds_2666 or ECOR38_cds_2844.
- ATP + UDP ⇌ ADP + UTP in the cytosol. Nucleoside-diphosphate kinase (ATP:UDP) (EC 2.7.4.6), encoded by ECOR38_cds_2666 or ECOR38_cds_2844.
- H2O + UTP → H+ + Diphosphate + UMP in the cytosol. Nucleoside triphosphate pyrophosphorylase (utp) (EC 3.6.1.8, 3.6.1.9), encoded by ECOR38_cds_3140 or ECOR38_cds_3573.
- Reduced thioredoxin + UTP → DUTP + H2O + Oxidized thioredoxin in the cytosol. Ribonucleoside triphosphate reductase  UTP (EC 1.17.4.2), encoded by ECOR38_cds_4552.
- Flavodoxin (reduced) - obsolete + UTP → DUTP + Flavodoxin (oxidized) - obsolete + H2O in the cytosol. Ribonucleoside-triphosphate reductase (UTP) (flavodoxin), encoded by ECOR38_cds_0728 or (ECOR38_cds_0728 and ECOR38_cds_1275) or (ECOR38_cds_1275 and ECOR38_cds_2319) or (ECOR38_cds_0728 and ECOR38_cds_1274 and ECOR38_cds_1275) or (ECOR38_cds_1274 and ECOR38_cds_1275 and ECOR38_cds_2319) or (ECOR38_cds_0728 and ECOR38_cds_1274 and ECOR38_cds_1275 and ECOR38_cds_2111) or (ECOR38_cds_1274 and ECOR38_cds_1275 and ECOR38_cds_2111 and ECOR38_cds_2319).
- ATP + H+ + Nicotinate D-ribonucleotide ⇌ Deamino-NAD+ + Diphosphate in the cytosol. Nicotinate-nucleotide adenylyltransferase (EC 2.7.7.1, 2.7.7.18), encoded by ECOR38_cds_0756.
- H2O + Xanthosine 5'-phosphate → Phosphate + Xanthosine in the periplasm. 5'-nucleotidase (XMP) (EC 3.1.3.5), encoded by ECOR38_cds_1737 or ECOR38_cds_2090 or ECOR38_cds_2673.
- H2O + IMP → Inosine + Phosphate in the periplasm. 5'-nucleotidase (IMP) (EC 3.1.3.5, 3.1.3.99), encoded by ECOR38_cds_1737 or ECOR38_cds_2090 or ECOR38_cds_2673.
- DIMP C10H12N4O7P + H2O → Deoxyinosine + Phosphate in the periplasm. 5'-nucleotidase (dIMP) (periplasm), encoded by ECOR38_cds_1737 or ECOR38_cds_2090 or ECOR38_cds_2673.
- DUMP + H2O → Deoxyuridine + Phosphate in the periplasm. 5'-nucleotidase (dUMP) (EC 3.1.3.5, 3.1.3.89), encoded by ECOR38_cds_1737 or ECOR38_cds_2090 or ECOR38_cds_2673.
- H2O + UMP → Phosphate + Uridine in the periplasm. 5'-nucleotidase (UMP) (EC 3.1.3.5), encoded by ECOR38_cds_1737 or ECOR38_cds_2090 or ECOR38_cds_2673 or ECOR38_cds_3528.
- DCMP + H2O → Deoxycytidine + Phosphate in the periplasm. 5'-nucleotidase (dCMP) (EC 3.1.3.5, 3.1.3.89), encoded by ECOR38_cds_1737 or ECOR38_cds_2090 or ECOR38_cds_2673.
- CMP + H2O → Cytidine + Phosphate in the cytosol. 5'-nucleotidase (CMP) (EC 3.1.3.5, 3.1.3.91), encoded by ECOR38_cds_0738 or ECOR38_cds_2088 or ECOR38_cds_2090 or ECOR38_cds_4221.
- Cytidine + H2O + H+ → Ammonium + Uridine in the cytosol. Cytidine deaminase (EC 3.5.4.5), encoded by ECOR38_cds_1587.
- ATP + Cytidine → ADP + CMP + H+ in the cytosol. ATP:cytidine 5'-phosphotransferase (EC 2.7.1.213, 2.7.1.48), encoded by ECOR38_cds_4162.
- Cytidine + GTP → CMP + GDP + H+ in the cytosol. Cytidine kinase (GTP) (EC 2.7.1.213, 2.7.1.48), encoded by ECOR38_cds_4162.
- CMP + H2O → Cytidine + Phosphate in the periplasm. 5'-nucleotidase (CMP) (EC 3.1.3.5, 3.1.3.91), encoded by ECOR38_cds_1737 or ECOR38_cds_2090 or ECOR38_cds_2673 or ECOR38_cds_3528.
- DTMP + H2O → Phosphate + Thymidine in the periplasm. 5'-nucleotidase (dTMP) (EC 3.1.3.35, 3.1.3.5, 3.1.3.89), encoded by ECOR38_cds_1737 or ECOR38_cds_2090 or ECOR38_cds_2673.
- DAMP + H2O → Deoxyadenosine + Phosphate in the periplasm. 5'-nucleotidase (dAMP) (EC 3.1.3.5, 3.1.3.89), encoded by ECOR38_cds_1737 or ECOR38_cds_2090 or ECOR38_cds_2673.
- AMP + H2O → Adenosine + Phosphate in the cytosol. 5'-nucleotidase (AMP) (EC 3.1.3.5), encoded by ECOR38_cds_0738 or ECOR38_cds_0944 or ECOR38_cds_2088 or ECOR38_cds_2090 or ECOR38_cds_4221.
- Adenosine + H2O + H+ → Inosine + Ammonium in the cytosol. Adenosine deaminase (EC 3.5.4.4), encoded by ECOR38_cds_0409.
- Adenosine + ATP → ADP + AMP + H+ in the cytosol. Adenosine kinase (EC 2.7.1.20, 2.7.1.74), encoded by ECOR38_cds_2666.
- AMP + H2O → Adenosine + Phosphate in the periplasm. 5'-nucleotidase (AMP) (EC 3.1.3.5), encoded by ECOR38_cds_1737 or ECOR38_cds_2090 or ECOR38_cds_2673 or ECOR38_cds_3528.
- DGMP + H2O → Deoxyguanosine + Phosphate in the periplasm. 5'-nucleotidase (dGMP) (EC 3.1.3.5, 3.1.3.89), encoded by ECOR38_cds_1737 or ECOR38_cds_2090 or ECOR38_cds_2673.
- GMP + H2O → Guanosine + Phosphate in the periplasm. 5'-nucleotidase (GMP) (EC 3.1.3.5), encoded by ECOR38_cds_1737 or ECOR38_cds_2090 or ECOR38_cds_2673 or ECOR38_cds_3528.
- GTP + H2O → GDP + H+ + Phosphate in the cytosol. Nucleoside-triphosphatase (GTP) (EC 3.6.1.15, 3.6.1.5, 3.6.5.1, 3.6.5.2, 3.6.5.3, 3.6.5.4, 3.6.5.5, 3.6.5.6), encoded by ECOR38_cds_0999 or ECOR38_cds_1192 or ECOR38_cds_1202 or ECOR38_cds_1622 or ECOR38_cds_1894 or ECOR38_cds_2342 or ECOR38_cds_2745 or ECOR38_cds_4206 or (ECOR38_cds_0999 and ECOR38_cds_4520 and ECOR38_cds_5105).
- GTP + H2O → GDP + H+ + Phosphate in the periplasm. Nucleoside-triphosphatase (GTP) (periplasm) (EC 3.6.1.15, 3.6.1.5, 3.6.5.1, 3.6.5.2, 3.6.5.3, 3.6.5.4, 3.6.5.5, 3.6.5.6), encoded by ECOR38_cds_0578.
- GTP + H2O → GMP + H+ + Diphosphate in the cytosol. Nucleoside triphosphate pyrophosphorylase (gtp) (EC 3.6.1.-, 3.6.1.8, 3.6.1.9), encoded by ECOR38_cds_1410 or ECOR38_cds_3140.
- ATP + H2O → AMP + H+ + Diphosphate in the cytosol. Nucleoside triphosphate pyrophosphorylase (atp) (EC 3.6.1.8, 3.6.1.9), encoded by ECOR38_cds_3140 or ECOR38_cds_3747.
- GTP + H2O → Guanosine + Inorganic triphosphate in the cytosol. Nucleoside triphosphate tripolyhydrolase, encoded by ECOR38_cds_3104.
- H+ + Phosphoenolpyruvate + UDP → Pyruvate + UTP in the cytosol. Pyruvate kinase(2) (EC 2.7.1.40), encoded by ECOR38_cds_0162.
- GDP + H+ + Phosphoenolpyruvate → GTP + Pyruvate in the cytosol. Pyruvate kinase(3) (EC 2.7.1.40), encoded by ECOR38_cds_0162.
- ADP + Reduced thioredoxin → DADP + H2O + Oxidized thioredoxin in the cytosol. Ribonucleoside-diphosphate reductase (ADP) (EC 1.17.4.1), encoded by ECOR38_cds_3734 or ECOR38_cds_4551 or ECOR38_cds_4552 or ECOR38_cds_4575 or (ECOR38_cds_1685 and ECOR38_cds_1686) or (ECOR38_cds_1685 and ECOR38_cds_1686 and ECOR38_cds_2960) or (ECOR38_cds_1685 and ECOR38_cds_1686 and ECOR38_cds_4575) or (ECOR38_cds_1685 and ECOR38_cds_1686 and ECOR38_cds_4763).
- ATP + DAMP ⇌ ADP + DADP in the cytosol. Deoxyadenylate kinase (EC 2.7.4.11, 2.7.4.13, 2.7.4.3), encoded by ECOR38_cds_2666.
- ATP + DADP ⇌ ADP + DATP in the cytosol. Nucleoside-diphosphate kinase (ATP:dADP) (EC 2.7.4.6), encoded by ECOR38_cds_2666 or ECOR38_cds_2844.
- DATP + H2O + H+ → DITP(4-) + Ammonium in the cytosol. DATP amine hydrolysis (spontaneous), spontaneous (no gene).
- DITP(4-) + H2O → DIMP C10H12N4O7P + H+ + Diphosphate in the cytosol. Nucleoside triphosphate pyrophosphorylase (ditp) (EC 3.6.1.-, 3.6.1.66), encoded by ECOR38_cds_2385.
- DIMP C10H12N4O7P + H2O → Deoxyinosine + Phosphate in the cytosol. 5'-nucleotidase (dIMP), encoded by ECOR38_cds_0944 or ECOR38_cds_2534 or ECOR38_cds_4221.
- DATP + H2O → DAMP + H+ + Diphosphate in the cytosol. Nucleoside triphosphate pyrophosphorylase (datp) (EC 3.6.1.19, 3.6.1.9), encoded by ECOR38_cds_0150 or ECOR38_cds_3140.
- DAMP + H2O → Deoxyadenosine + Phosphate in the cytosol. 5'-nucleotidase (dAMP) (EC 3.1.3.5, 3.1.3.89), encoded by ECOR38_cds_2088 or ECOR38_cds_2090 or ECOR38_cds_2534 or ECOR38_cds_4221.
- Deoxyadenosine + H2O + H+ → Deoxyinosine + Ammonium in the cytosol. Deoxyadenosine deaminase (EC 3.5.4.4), encoded by ECOR38_cds_0409.
- ADP + Glutaredoxin (reduced) → DADP + Glutaredoxin (oxidized) + H2O in the cytosol. Ribonucleoside-diphosphate reductase (ADP) (glutaredoxin), encoded by ECOR38_cds_0375 or ECOR38_cds_4551 or (ECOR38_cds_0375 and ECOR38_cds_4550) or (ECOR38_cds_0375 and ECOR38_cds_4551) or (ECOR38_cds_0508 and ECOR38_cds_4550) or (ECOR38_cds_2198 and ECOR38_cds_4550) or (ECOR38_cds_2764 and ECOR38_cds_4550) or (ECOR38_cds_2764 and ECOR38_cds_4551) or (ECOR38_cds_0375 and ECOR38_cds_4550 and ECOR38_cds_4551) or (ECOR38_cds_0508 and ECOR38_cds_4550 and ECOR38_cds_4551) or (ECOR38_cds_2198 and ECOR38_cds_4550 and ECOR38_cds_4551) or (ECOR38_cds_2764 and ECOR38_cds_4550 and ECOR38_cds_4551).
- GDP + Reduced thioredoxin → DGDP + H2O + Oxidized thioredoxin in the cytosol. Ribonucleoside-diphosphate reductase (GDP) (EC 1.17.4.1), encoded by ECOR38_cds_3734 or ECOR38_cds_4551 or ECOR38_cds_4552 or ECOR38_cds_4575 or (ECOR38_cds_1685 and ECOR38_cds_1686) or (ECOR38_cds_1685 and ECOR38_cds_1686 and ECOR38_cds_2960) or (ECOR38_cds_1685 and ECOR38_cds_1686 and ECOR38_cds_4575) or (ECOR38_cds_1685 and ECOR38_cds_1686 and ECOR38_cds_4763).
- ATP + DGMP ⇌ ADP + DGDP in the cytosol. Deoxyguanylate kinase (dGMP:ATP) (EC 2.7.4.12, 2.7.4.13, 2.7.4.8), encoded by ECOR38_cds_3631.
- ATP + DGDP ⇌ ADP + DGTP in the cytosol. Nucleoside-diphosphate kinase (ATP:dGDP) (EC 2.7.4.6), encoded by ECOR38_cds_2666 or ECOR38_cds_2844.
- DGTP + H2O → DGMP + H+ + Diphosphate in the cytosol. Nucleoside triphosphate pyrophosphorylase (dgtp) (EC 3.6.1.-, 3.6.1.19, 3.6.1.9), encoded by ECOR38_cds_1410 or ECOR38_cds_3140.
- DGMP + H2O → Deoxyguanosine + Phosphate in the cytosol. 5'-nucleotidase (dGMP) (EC 3.1.3.5, 3.1.3.89), encoded by ECOR38_cds_0944 or ECOR38_cds_2088 or ECOR38_cds_2090 or ECOR38_cds_2534 or ECOR38_cds_4221.
- DGTP + H2O → Deoxyguanosine + Inorganic triphosphate in the cytosol. Nucleoside triphosphate tripolyhydrolase (EC 3.1.5.1), encoded by ECOR38_cds_3104.
- GDP + Glutaredoxin (reduced) → DGDP + Glutaredoxin (oxidized) + H2O in the cytosol. Ribonucleoside-diphosphate reductase (GDP) (glutaredoxin), encoded by ECOR38_cds_0375 or ECOR38_cds_4551 or (ECOR38_cds_0375 and ECOR38_cds_4550) or (ECOR38_cds_0375 and ECOR38_cds_4551) or (ECOR38_cds_0508 and ECOR38_cds_4550) or (ECOR38_cds_2198 and ECOR38_cds_4550) or (ECOR38_cds_2764 and ECOR38_cds_4550) or (ECOR38_cds_2764 and ECOR38_cds_4551) or (ECOR38_cds_0375 and ECOR38_cds_4550 and ECOR38_cds_4551) or (ECOR38_cds_0508 and ECOR38_cds_4550 and ECOR38_cds_4551) or (ECOR38_cds_2198 and ECOR38_cds_4550 and ECOR38_cds_4551) or (ECOR38_cds_2764 and ECOR38_cds_4550 and ECOR38_cds_4551).
- Reduced thioredoxin + UDP → DUDP + H2O + Oxidized thioredoxin in the cytosol. Ribonucleoside-diphosphate reductase (UDP) (EC 1.17.4.1), encoded by ECOR38_cds_3734 or ECOR38_cds_4551 or ECOR38_cds_4552 or ECOR38_cds_4575 or (ECOR38_cds_1685 and ECOR38_cds_1686) or (ECOR38_cds_1685 and ECOR38_cds_1686 and ECOR38_cds_2960) or (ECOR38_cds_1685 and ECOR38_cds_1686 and ECOR38_cds_4575) or (ECOR38_cds_1685 and ECOR38_cds_1686 and ECOR38_cds_4763).
- Glutaredoxin (reduced) + UDP → DUDP + Glutaredoxin (oxidized) + H2O in the cytosol. Ribonucleoside-diphosphate reductase (UDP) (glutaredoxin), encoded by ECOR38_cds_0375 or ECOR38_cds_4551 or (ECOR38_cds_0375 and ECOR38_cds_4550) or (ECOR38_cds_0375 and ECOR38_cds_4551) or (ECOR38_cds_0508 and ECOR38_cds_4550) or (ECOR38_cds_2198 and ECOR38_cds_4550) or (ECOR38_cds_2764 and ECOR38_cds_4550) or (ECOR38_cds_2764 and ECOR38_cds_4551) or (ECOR38_cds_0375 and ECOR38_cds_4550 and ECOR38_cds_4551) or (ECOR38_cds_0508 and ECOR38_cds_4550 and ECOR38_cds_4551) or (ECOR38_cds_2198 and ECOR38_cds_4550 and ECOR38_cds_4551) or (ECOR38_cds_2764 and ECOR38_cds_4550 and ECOR38_cds_4551).
- ATP + Reduced thioredoxin → DATP + H2O + Oxidized thioredoxin in the cytosol. Ribonucleoside triphosphate reductase  ATP (EC 1.17.4.2), encoded by ECOR38_cds_4552.
- ATP + Flavodoxin (reduced) - obsolete → DATP + Flavodoxin (oxidized) - obsolete + H2O in the cytosol. Ribonucleoside-triphosphate reductase (ATP) (flavodoxin), encoded by ECOR38_cds_0728 or (ECOR38_cds_0728 and ECOR38_cds_1275) or (ECOR38_cds_1275 and ECOR38_cds_2319) or (ECOR38_cds_0728 and ECOR38_cds_1274 and ECOR38_cds_1275) or (ECOR38_cds_1274 and ECOR38_cds_1275 and ECOR38_cds_2319) or (ECOR38_cds_0728 and ECOR38_cds_1274 and ECOR38_cds_1275 and ECOR38_cds_2111) or (ECOR38_cds_1274 and ECOR38_cds_1275 and ECOR38_cds_2111 and ECOR38_cds_2319).
- GTP + Reduced thioredoxin → DGTP + H2O + Oxidized thioredoxin in the cytosol. Ribonucleoside triphosphate reductase  GTP (EC 1.17.4.2), encoded by ECOR38_cds_4552.
- Flavodoxin (reduced) - obsolete + GTP → DGTP + Flavodoxin (oxidized) - obsolete + H2O in the cytosol. Ribonucleoside-triphosphate reductase (GTP) (flavodoxin), encoded by ECOR38_cds_0728 or (ECOR38_cds_0728 and ECOR38_cds_1275) or (ECOR38_cds_1275 and ECOR38_cds_2319) or (ECOR38_cds_0728 and ECOR38_cds_1274 and ECOR38_cds_1275) or (ECOR38_cds_1274 and ECOR38_cds_1275 and ECOR38_cds_2319) or (ECOR38_cds_0728 and ECOR38_cds_1274 and ECOR38_cds_1275 and ECOR38_cds_2111) or (ECOR38_cds_1274 and ECOR38_cds_1275 and ECOR38_cds_2111 and ECOR38_cds_2319).

Subsystem: Nucleotide Salvage Pathway